AGORA 1.03 Streptococcus uberis 0140J: Propanoate metabolism
Organism: Streptococcus uberis 0140J
8 reactions and 8 genes.

reaction | equation | compartment | EC | gene rule | PMID
2HBO: 2-Hydroxybutyrate:NAD+ Oxidoreductase | 2-Hydroxybutyrate + NAD+ ⇌ 2-Oxobutanoate + H+ + NADH | cytosol | 1.1.1.27 | g.405.peg.1489 | -
OBTFL: 2-Oxobutanoate formate lyase | 2-Oxobutanoate + CoA → Formate + Propanoyl-CoA | cytosol | 2.3.1, 2.3.1.54 | g.405.peg.83 or g.405.peg.18 | -
PTA2: Phosphate acetyltransferase | phosphate + Propanoyl-CoA → CoA + Propanoyl phosphate | cytosol | 2.3.1.222, 2.3.1.8 | g.405.peg.1128 | -
PPAKr: Propionate kinase | ADP + Propanoyl phosphate ⇌ ATP + propionate | cytosol | 2.7.2.15 | g.405.peg.145 | -
PYRCT: S 2 Methyl 3 oxopropanoyl CoA pyruvate carboxyltransferase | (S)-methylmalonyl-CoA(5-) + pyruvate ⇌ Oxaloacetate + Propanoyl-CoA | cytosol | - | g.405.peg.1330 | -
MALCOAPYRCT: Malonyl CoA pyruvate carboxytransferase | Malonyl-CoA + pyruvate ⇌ Acetyl-CoA + Oxaloacetate | cytosol | - | g.405.peg.1330 | -
AACOAT: Acetoacetyl Coenzyme A:Acetate Coa-Transferase | acetoacetate + ATP + CoA → Acetoacetyl-CoA + AMP + Diphosphate | cytosol | 6.2.1.16 | g.405.peg.158 and unknown gene | -
MMSAD5: 3-Oxopropanoate:NADP+ oxidoreductase (decarboxylating, CoA-acetylating) | CoA + 3-oxopropanoate + NADP+ ⇌ H+ + Malonyl-CoA + NADPH | cytosol | - | g.405.peg.1504 | -